purine nucleobases degradation II (anaerobic) in an organism or community that the file does not name
Subsystem of Generated by homology with MetaCyc database (JunGeng/Microbiota-D3), a genome-scale metabolic model of an organism or community that the file does not name. It holds 7 reactions and 6 genes.

- L-serine + H4PteGlun <-> glycine + (-)CH2H4folate + H2O in the system. serine hydroxymethyltransferase;5,10-methylenetetrahydrofolate:glycine hydroxymethyltransferase (EC 2.1.2.1), encoded by WP_012741982.1.
- (-)CH2H4folate + NADP+ <-> 5-10-METHENYL-THF-GLU-N + NADPH in the system. NADP-dependent methylene tetrahydrofolate dehydrogenase;NADP+-dependent methylenetetrahydrofolate dehydrogenase;NADP-dependent methylenetetrahydrofolate dehydrogenase;5,10-methylenetetrahydrofolate:NADP+ oxidoreductase (EC 1.5.1.5), encoded by WP_012742796.1.
- 5-10-METHENYL-THF-GLU-N + H2O <-> FORMYL-THF-GLU-N + H+ in the system. methenyl tetrahydrofolate cyclohydrolase;methenyltetrahydrofolate cyclohydrolase;5,10-methenyltetrahydrofolate 5-hydrolase (decyclizing);5,10-methenyl-tetrahydropteroyl-[gamma-Glu] 5-hydrolase (decyclizing) (EC 3.5.4.9), encoded by WP_012742796.1.
- 2-iminopropanoate + H2O -> ammonium + pyruvate in the system. 2-iminopropanoate deaminase (EC 3.5.99.10), encoded by WP_012741611.1.
- CoA + 2 Oxidized-ferredoxins + pyruvate <-> acetyl-CoA + CO2 + H+ + 2 Reduced-ferredoxins in the system. pyruvate synthase;pyruvate:ferredoxin oxidoreductase;pyruvate ferredoxin oxidoreductase;pyruvate-ferredoxin oxidoreductase (EC 1.2.7.1), encoded by WP_012742325.1.
- acetyl-CoA + phosphate <-> acetyl phosphate + CoA in the system. phosphate acetyltransferase;phosphotransacetylase (EC 2.3.1.8), encoded by WP_012742297.1.
- acetate + ATP <-> acetyl phosphate + ADP in the system. acetate kinase (EC 2.7.2.1), encoded by WP_012742347.1.

Genes: WP_012741982.1, WP_012741611.1, WP_012742347.1, WP_012742325.1, WP_012742297.1, WP_012742796.1